One subsystem of Reduced_model_CF_ZeLa_P6_Bio148 (LewisLabUCSD/iCHO3K), a genome-scale metabolic model of an organism or community that the file does not name: 3 reactions and 199 genes.

1. [Protein ADP-Ribosylarginine] Hydrolase
   h2o + protein-omega-n-(adenosine-5'-diphosphate-d-ribosyl)-l-arginine -> protein-l-arginine + adpribose c15h21n5o14p2  (cytosol)
   Genes: Adprh

2. Receptor Protein-Tyrosine Kinase
   atp c10h12n5o13p3 + protein-tyrosine -> adp c10h12n5o10p2 + protein tyrosine phosphate  (cytosol)
   Genes: Fgr or Matk or Dyrk4 or Btk or Fyn or Clk1 or Insrr or Musk or Map2k3 or Flt4 or Epha3 or Ros1 or Styk1 or Tnk2 or Ltk or Erbb3 or Map2k4 or Tie1 or Fgfr2 or Fgfr3 or Tesk2 or Epha8 or LOC100774072 or Map2k7 or Fgfr1 or Tyro3 or Jak2 or Abl1 or Ptk6 or Hck or Bmx or Flt1 or Csk or Dyrk1b or Tyk2 or Jak3 or Met or Ephb6 or Tesk1 or LOC100771767 or Frk or LOC100774485 or Ttk or Clk4 or Itk or Pdgfrb or LOC100767740 or Epha4 or Tek or Ptk2b or Flt3 or Map2k2 or Dyrk2 or Kdr or Ephb2 or Pdgfra or Epha7 or Tec or Blk or Map2k5 or Igf1r or Ntrk3 or Erbb2 or Lmtk3 or Epha2 or Abl2 or Dyrk3 or Epha5 or Egfr or Epha1 or Fer or Mertk or Ephb1 or Kit or Dyrk1a or Fgfr4 or Jak1 or Ddr2 or Mst1r or Lmtk2 or Syk or Ret or Axl or Spryd3 or Pbk or Ror2 or Ptk2 or Alk or Insr or Peak1 or Tnk1 or Clk2 or Erbb4 or Clk3 or Prag1 or Fes or Csf1r or Ephb3 or Lck or Epha10 or Ror1 or Ephb4 or Src or Ntrk1 or Ddr1 or Lyn

3. Protein-Tyrosine-Phosphate Phosphohydrolase
   h2o + protein tyrosine phosphate -> phosphate + protein-tyrosine  (cytosol)
   Genes: Mtmr3 or Ptprz1 or Ptpro or Cdkn3 or Ptprn2 or Dusp9 or Mtmr4 or Ptpn5 or Eya4 or Ptp4a2 or LOC100755361 or Dusp15 or Ssh2 or Dusp4 or Ptpre or Ptpn4 or LOC100757114 or Dusp18 or Dusp19 or Dusp2 or LOC100758361 or Ptpn20 or Dusp5 or Ptpn12 or Ptpn6 or Dusp22 or Cdc14b or Ubash3a or Ptprd or LOC100760949 or Ptpn1 or Dusp3 or Ptprg or Ptpn14 or Dusp26 or Ptprm or Ptprc or Ssh3 or LOC100762307 or Ptpn7 or Ptpn22 or Ptp4a1 or LOC100763249 or Dusp29 or Ptpmt1 or Pten or LOC100764354 or Dusp6 or Ptpn23 or Ptprr or Ptprh or Ptprb or Ptpn3 or Ptprj or Dusp7 or Cdc25b or Ptpn9 or LOC100766206 or Ptprf or Epm2a or Ptpru or Cdc25a or Dusp14 or Styxl2 or Dusp8 or LOC100768982 or Eya2 or Dusp1 or Ptpra or Pgp or Ptprs or Dusp11 or Ptpn11 or Dusp23 or Eya3 or Ptprt or Cdc14a or Eya1 or Ptp4a3 or Ssh1 or Ptpn18 or Cdc25c or Acp1 or Dusp10 or Ptprq or Dusp16 or Dusp12 or LOC103158664 or Ptpn2 or Ptpn21 or LOC113830718 or Dusp28

Genes: Fgr, Matk, Dyrk4, Btk, Fyn, Clk1, Insrr, Musk, Map2k3, Flt4, Epha3, Ros1, Styk1, Tnk2, Ltk, Erbb3, Map2k4, Tie1, Fgfr2, Fgfr3, Tesk2, Epha8, LOC100774072, Map2k7, Fgfr1, Tyro3, Jak2, Abl1, Ptk6, Hck, Bmx, Flt1, Csk, Dyrk1b, Tyk2, Jak3, Met, Ephb6, Tesk1, LOC100771767, Frk, LOC100774485, Ttk, Clk4, Itk, Pdgfrb, LOC100767740, Epha4, Tek, Ptk2b, Flt3, Map2k2, Dyrk2, Kdr, Ephb2, Pdgfra, Epha7, Tec, Blk, Map2k5, Igf1r, Ntrk3, Erbb2, Lmtk3, Epha2, Abl2, Dyrk3, Epha5, Egfr, Epha1, Fer, Mertk, Ephb1, Kit, Dyrk1a, Fgfr4, Jak1, Ddr2, Mst1r, Lmtk2, Syk, Ret, Axl, Spryd3, Pbk, Ror2, Ptk2, Alk, Insr, Peak1, Tnk1, Clk2, Erbb4, Clk3, Prag1, Fes, Csf1r, Ephb3, Lck, Epha10, Ror1, Ephb4, Src, Ntrk1, Ddr1, Lyn, Mtmr3, Ptprz1, Ptpro, Cdkn3, Ptprn2, Dusp9, Mtmr4, Ptpn5, Eya4, Ptp4a2, LOC100755361, Dusp15, Ssh2, Dusp4, Ptpre, Ptpn4, LOC100757114, Dusp18, Dusp19, Dusp2, LOC100758361, Ptpn20, Dusp5, Ptpn12, Ptpn6, Dusp22, Cdc14b, Ubash3a, Ptprd, LOC100760949, Ptpn1, Dusp3, Ptprg, Ptpn14, Dusp26, Ptprm, Ptprc, Ssh3, LOC100762307, Ptpn7, Ptpn22, Ptp4a1, LOC100763249, Dusp29, Ptpmt1, Pten, LOC100764354, Dusp6, Ptpn23, Ptprr, Ptprh, Ptprb, Ptpn3, Ptprj, Dusp7, Cdc25b, Ptpn9, LOC100766206, Ptprf, Epm2a, Ptpru, Cdc25a, Dusp14, Styxl2, Dusp8, LOC100768982, Eya2, Dusp1, Ptpra, Pgp, Ptprs, Dusp11, Ptpn11, Dusp23, Eya3, Ptprt, Cdc14a, Eya1, Ptp4a3, Ssh1, Ptpn18, Cdc25c, Acp1, Dusp10, Ptprq, Dusp16, Dusp12, LOC103158664, Ptpn2, Ptpn21, LOC113830718, Dusp28, Adprh

Subsystem: PROTEIN MODIFICATION